One subsystem of Generated by homology with MetaCyc database (JunGeng/Microbiota-D3), a genome-scale metabolic model of Phocaeicola vulgatus ATCC 8482: 3 reactions and 3 genes.

reaction | equation | compartment | EC | gene rule | PMID
homoserine dehydrogenase | L-aspartate 4-semialdehyde + NADH-P-OR-NOP + H+ => L-homoserine + NAD(P)+ | system | 1.1.1.3 | thrA | -
aspartate kinase;aspartokinase | ATP + L-aspartate => ADP + L-aspartyl-4-phosphate | system | 2.7.2.4 | BVU_RS19340 or thrA | -
aspartate semialdehyde dehydrogenase;aspartate-beta-semialdehyde dehydrogenase;aspartate-semialdehyde dehydrogenase | L-aspartate 4-semialdehyde + NADP+ + phosphate <=> L-aspartyl-4-phosphate + NADPH + H+ | system | 1.2.1.11 | BVU_RS01045 | -

Subsystem: L-homoserine biosynthesis